1321939.6 (emmamglass/PATHGENN): Purine metabolism
Organism: Helicobacter pylori UM037
59 reactions and 41 genes.
The model file names no subsystems; reactions are grouped by the subsystem or pathway that their identifiers have in BiGG, VMH, KEGG or MetaCyc, so a group may be only a fragment of its pathway.
Gene identifiers with a prefix, such as hpyi:K750_06160, appear to be sequence matches in KEGG and can belong to other species.

- ATP + APS → Sulfate + AppppA + H+ in the cytosol. APS:ATP adenylyltransferase (EC 2.7.7.53), encoded by hpyi:K750_06160 or trl:A3L10_05800.
- ADP + ATP → Phosphate + H+ + AppppA in the cytosol. ADP:ATP adenylyltransferase (EC 2.7.7.53), encoded by hpyi:K750_06160 or trl:A3L10_05800.
- dAMP + ATP + H+ ⇌ dADP + ADP in the cytosol. Atp:Damp Phosphotransferase (EC 2.7.4.11, 2.7.4.3), encoded by hpyi:K750_05385.
- ADP + trdrd ⇌ H2O + dADP + trdox in the cytosol. 2'-Deoxyadenosine 5'-diphosphate:oxidized-thioredoxin (EC 1.17.4.1), encoded by hpyi:K750_07050 or hpyi:K750_05690.
- ATP + dADP ⇌ dATP + ADP in the cytosol. Dadp Phosphotransferase (EC 2.7.4.6), encoded by hpa:HPAG1_0192.
- GDP + trdrd ⇌ H2O + dGDP + trdox in the cytosol. 2'-Deoxyguanosine 5'-diphosphate:oxidized-thioredoxin (EC 1.17.4.1), encoded by hpyi:K750_07050 or hpyi:K750_05690.
- ATP + H+ + dGMP ⇌ dGDP + ADP in the cytosol. Dgmp Phosphotransferase (EC 2.7.4.12, 2.7.4.8), encoded by hpyi:K750_03185.
- ATP + dGDP ⇌ dGTP + ADP in the cytosol. Dgdp Phosphotransferase (EC 2.7.4.6), encoded by hpa:HPAG1_0192.
- AMP + ATP + H+ ⇌ 2 ADP in the cytosol. Adenylokinase (EC 2.7.4.3), encoded by hpyi:K750_05385.
- H2O + AMP → Adenosine + Phosphate in the cytosol. 5'-Nucleotidase (EC 3.1.3.5), encoded by hpyi:K750_04295 or tki:TKV_c02870 or tnr:Thena_1171.
- Phosphate + Adenosine ⇌ Adenine + Ribose 1-phosphate in the cytosol. Purine Nucleoside Phosphorylase (EC 2.4.2.1), encoded by hpyi:K750_02545 or ssg:Selsp_0827.
- Adenine + PRPP → PPi + AMP + H+ in the cytosol. ADENPRIBOSYLTRAN-RXN (EC 2.4.2.7, 2.4.2.8), encoded by syf:Synpcc7942_2454 or hpa:HPAG1_0551.
- Adenine + deoxyribose-1-phosphate → Phosphate + Deoxyadenosine in the cytosol. Deoxyadenosine:orthophosphate ribosyltransferase (EC 2.4.2.1), encoded by hpyi:K750_02545 or ssg:Selsp_0827.
- HYXN + Ribose 1-phosphate → Phosphate + Inosine in the cytosol. Inosine:Phosphate Alpha-D-Ribosyltransferase (EC 2.4.2.1, 2.4.2.15), encoded by hpyi:K750_02545 or ssg:Selsp_0827.
- IMP + H2O ⇌ Inosine + Phosphate in the cytosol. 5'-AMP nucleotidase (EC 3.1.3.5, 3.1.3.99), encoded by hpyi:K750_04295 or tki:TKV_c02870 or tnr:Thena_1171.
- XAN + Ribose 1-phosphate → Phosphate + Xanthosine in the cytosol. Xanthosine:Orthophosphate Ribosyltransferase (EC 2.4.2.-, 2.4.2.1), encoded by hpyi:K750_02545 or ssg:Selsp_0827.
- Guanine + Ribose 1-phosphate → Phosphate + Guanosine in the cytosol. Purine Nucleoside Phosphorylase (EC 2.4.2.1, 2.4.2.15), encoded by hpyi:K750_02545 or ssg:Selsp_0827.
- GMP + H2O ⇌ Guanosine + Phosphate in the cytosol. 5'-AMP nucleotidase (EC 3.1.3.5), encoded by hpyi:K750_04295 or tki:TKV_c02870 or tnr:Thena_1171.
- dGMP + H2O → Deoxyguanosine + Phosphate in the cytosol. 2'-Deoxyguanosine 5'-monophosphate phosphohydrolase (EC 3.1.3.5), encoded by hpyi:K750_04295 or tki:TKV_c02870 or hsd:SD1D_2073 or tnr:Thena_1171.
- H2O + dAMP → Deoxyadenosine + Phosphate in the cytosol. 2'-Deoxyadenosine 5'-monophosphate phosphohydrolase (EC 3.1.3.5), encoded by hpyi:K750_04295 or tki:TKV_c02870 or hsd:SD1D_2073 or tnr:Thena_1171.
- Guanine + PRPP → PPi + H+ + GMP in the cytosol. Diphosphate 5-Phospho-Alpha-D-Ribosyltransferase (EC 2.4.2.22, 2.4.2.7, 2.4.2.8), encoded by syf:Synpcc7942_2454 or hpyi:K750_06130 or hpa:HPAG1_0551.
- NADPH + 2 H+ + GMP → NADP + NH3 + IMP in the cytosol. Inosine-5'-Phosphate:Nadp+ Oxidoreductase (Aminating) (EC 1.6.6.8, 1.7.1.7), encoded by hpyi:K750_04675.
- GTP + L-Aspartate + IMP → GDP + Phosphate + 2 H+ + Adenylosuccinate in the cytosol. ADENYLOSUCCINATE-SYNTHASE-RXN (EC 6.3.4.4), encoded by hpyi:K750_07220.
- Adenylosuccinate ⇌ AMP + Fumarate in the cytosol. 6-N-(1,2-dicarboxyethyl)AMP AMP-lyase (EC 4.3.2.2), encoded by hpyi:K750_07160.
- SAICAR ⇌ Fumarate + AICAR in the cytosol. 6-N-(1,2-Dicarboxyethyl)Amp Amp-Lyase (EC 4.3.2.2), encoded by hpyi:K750_07160.
- H2O + NAD + IMP ⇌ NADH + H+ + XMP in the cytosol. IMP dehydrogenase (EC 1.1.1.205), encoded by hpyi:K750_04790.
- XMP + H2O → Xanthosine + Phosphate in the cytosol. Xanthosine 5'-Phosphate Phosphohydrolase (EC 3.1.3.5), encoded by hpyi:K750_04295 or tki:TKV_c02870 or tnr:Thena_1171.
- ATP + NH3 + XMP → PPi + AMP + 3 H+ + GMP in the cytosol. Gmp Synthetase (EC 6.3.4.1, 6.3.5.2), encoded by hpyi:K750_06800.
- ATP + H+ + GMP ⇌ ADP + GDP in the cytosol. Guanylate Kinase (EC 2.7.4.8), encoded by hpyi:K750_03185.
- H2O + ATP + L-Glutamine + XMP → PPi + AMP + L-Glutamate + 3 H+ + GMP in the cytosol. GMP synthase (EC 6.3.5.2), encoded by hpyi:K750_06800.
- 5-Amino-4-imidazolecarboxyamide + PRPP → AICAR + PPi + H+ in the cytosol. 1-(5'-Phosphoribosyl)-5-Amino-4-Imidazolecarboxamide:Pyrophosphate Phosphoribosyltransferase (EC 2.4.2.7), encoded by syf:Synpcc7942_2454 or hpa:HPAG1_0551.
- H2O + ATP → ADP + Phosphate + H+ in the cytosol. 3.6.4.9-RXN (EC 3.6.1.15, 3.6.1.3, 3.6.1.5), encoded by mmet:MCMEM_1767 or hpyi:K750_01005 or hpyi:K750_03445 or ddt:AAY81_02065.
- PPi + APS → ATP + Sulfate in the cytosol. Sulfate Adenylyltransferase (EC 2.7.7.4), encoded by pmob:HG718_01310 or ahu:A6A40_03165 or aol:S58_11700 or bra:BRADO1063 or ccoi:YSU_00810 or fla:SY85_11130.
- ATP + APS ⇌ 3-phosphoadenylylsulfate + ADP + H+ in the cytosol. Adenylylsulfate Kinase (EC 2.7.1.25), encoded by pmob:HG718_01310 or ahu:A6A40_03165 or aol:S58_11700 or bra:BRADO1063.
- deoxyribose-1-phosphate + Guanine → Phosphate + Deoxyguanosine in the cytosol. Deoxyguanosine:orthophosphate ribosyltransferase (EC 2.4.2.1, 2.4.2.4), encoded by hpyi:K750_02545 or ssg:Selsp_0827.
- HYXN + deoxyribose-1-phosphate → Deoxyinosine + Phosphate in the cytosol. Deoxyinosine:orthophosphate ribosyltransferase (EC 2.4.2.1, 2.4.2.4), encoded by hpyi:K750_02545 or ssg:Selsp_0827.
- 2',3'-Cyclic GMP + H2O ⇌ Gp + H+ in the cytosol. 2',3'-Cyclic GMP 3'-nucleotidohydrolase (EC 3.1.4.16), encoded by tki:TKV_c02870 or hpyi:K750_09465.
- H2O + Gp → Phosphate + Guanosine in the cytosol. 3'-nucleotidase (GMP) (EC 3.1.3.6), encoded by tki:TKV_c02870 or hpyi:K750_09465.
- 2',3'-Cyclic AMP + H2O ⇌ 3'-AMP + H+ in the cytosol. 2',3'-Cyclic AMP 3'-nucleotidohydrolase (EC 3.1.4.16), encoded by tki:TKV_c02870 or hpyi:K750_09465.
- H2O + 3'-AMP → Phosphate + Adenosine in the cytosol. 3'-Adenosine monophosphate phosphohydrolase (EC 3.1.3.6), encoded by tki:TKV_c02870 or hpyi:K750_09465.
- PRPP + XAN → PPi + H+ + XMP in the cytosol. Xmp:Pyrophosphate Phosphoribosyltransferase (EC 2.4.2.22, 2.4.2.8), encoded by hpyi:K750_06130.
- (S)-(+)-allantoin + H2O → Allantoate + H+ in the cytosol. Allantoinase (EC 3.5.2.5), encoded by elq:Ga0102493_11601.
- ATP + GTP ⇌ Guanosine 5'-triphosphate,3'-diphosphate + AMP + 2 H+ in the cytosol. Gtp Diphosphokinase (EC 2.7.6.5), encoded by hpyi:K750_06385.
- H2O + Guanosine 5'-triphosphate,3'-diphosphate → Phosphate + H+ + Guanosine 3',5'-bis(diphosphate) in the cytosol. Guanosine-5'-Triphosphate,3'-Diphosphate Pyrophosphatase (EC 3.6.1.11, 3.6.1.40), encoded by hpyi:K750_08855 or hpm:HPSJM_01505.
- Guanosine 3',5'-bis(diphosphate) + H2O → PPi + GDP in the cytosol. Guanosine-3',5'-bis(diphosphate) 3'-pyrophosphohydrolase (EC 3.1.7.2), encoded by hpyi:K750_06385.
- ATP → PPi + H+ + cAMP in the cytosol. Adenylate Cyclase, Nucleus (EC 4.6.1.1), encoded by oni:Osc7112_4342 or lep:Lepto7376_4199.
- cAMP + H2O → AMP + H+ in the cytosol. Adenosine 3',5'-Phosphate 5'-Nucleotidohydrolase, Nucleus (EC 3.1.4.17, 3.1.4.53), encoded by nga:Ngar_c25140.
- GTP → cGMP + PPi + H+ in the cytosol. Guanylate Cyclase, Nucleus (EC 4.6.1.1, 4.6.1.2), encoded by oni:Osc7112_4342 or lep:Lepto7376_4199.
- IDP + ATP ⇌ ITP + ADP in the cytosol. ATP:IDP phosphotransferase (EC 2.7.4.6), encoded by hpa:HPAG1_0192.
- →. ATP:ADP phosphatransferase, encoded by hpa:HPAG1_0192. Closed in the default model.
- ATP + GDP ⇌ ADP + GTP in the cytosol. Gdp Phosphotransferase (EC 2.7.4.6), encoded by hpa:HPAG1_0192.
- dIDP + ATP ⇌ dITP + ADP in the cytosol. Atp:Didp Phosphotransferase (EC 2.7.4.6), encoded by hpa:HPAG1_0192.
- ADPribose + H2O → AMP + 2 H+ + ribose-5-phosphate in the cytosol. Adp-Ribose Pyrophosphatase (EC 3.6.1.-, 3.6.1.13, 3.6.1.21), encoded by ndo:DDD_3093.
- ATP + NH3 + alpha-D-Ribose 5-phosphate → ADP + Phosphate + H+ + 5-Phosphoribosylamine in the cytosol. Ribose-5-phosphate:ammonia ligase (ADP-forming) (EC 6.3.4.7), no gene assigned.
- Glycine + 5-Phosphoribosylamine + ATP → GAR + ADP + Phosphate + H+ in the cytosol. Phosphoribosylglycinamide Synthetase (EC 6.3.4.13), encoded by hpyi:K750_02360.
- 10-Formyltetrahydrofolate + GAR → N-Formyl-GAR + H+ + Tetrahydrofolate in the cytosol. 10-Formyltetrahydrofolate:5'-Phosphoribosylglycinamide Formyltransferase (EC 2.1.2.2), no gene assigned.
- N-Formyl-GAR + H2O + ATP + L-Glutamine → 5'-Phosphoribosylformylglycinamidine + ADP + Phosphate + L-Glutamate + H+ in the cytosol. 5'-Phosphoribosylformylglycinamide:L-Glutamine Amido-Ligase (Adp-Forming) (EC 6.3.5.3), no gene assigned.
- 5'-Phosphoribosylformylglycinamidine + ATP → ADP + Phosphate + H+ + AIR in the cytosol. 2-(Formamido)-N1-(5-Phosphoribosyl)Acetamidine Cyclo-Ligase (Adp-Forming) (EC 6.3.3.1), no gene assigned.
- Urea + H2O + 2 H+ → CO2 + 2 NH3 in the cytosol. Urea amidohydrolase (EC 3.5.1.5), no gene assigned.

Genes: hpyi:K750_06160, trl:A3L10_05800, hpyi:K750_05385, hpyi:K750_04295, tki:TKV_c02870, tnr:Thena_1171, hsd:SD1D_2073, syf:Synpcc7942_2454, hpa:HPAG1_0551, hpyi:K750_06130, mmet:MCMEM_1767, hpyi:K750_01005, hpyi:K750_03445, ddt:AAY81_02065, pmob:HG718_01310, ahu:A6A40_03165, aol:S58_11700, bra:BRADO1063, ccoi:YSU_00810, fla:SY85_11130, hpyi:K750_02360, hpyi:K750_02545, ssg:Selsp_0827, hpyi:K750_07160, hpyi:K750_07220, hpyi:K750_09465, elq:Ga0102493_11601, hpyi:K750_06800, hpyi:K750_06385, nga:Ngar_c25140, hpyi:K750_04790, hpyi:K750_04675, hpyi:K750_08855, hpm:HPSJM_01505, oni:Osc7112_4342, lep:Lepto7376_4199, hpyi:K750_03185, hpyi:K750_07050, hpyi:K750_05690, hpa:HPAG1_0192, ndo:DDD_3093